One subsystem of AGORA2 Salmonella enterica subsp enterica serovar Enteritidis str 642044 8 1, a genome-scale metabolic model of Salmonella enterica subsp enterica serovar Enteritidis str 642044 8 1, version 2.01: 132 reactions and 11 genes.

reaction | equation | compartment | EC | gene rule | PMID
10-methyl-trans-undec-2-enoyl-ACPNAD+ oxidoreductase (A-specific) | 10-methyl-trans-undec-2-enoyl-ACP + H+ + NADH => 10-methyl-undecanoyl-ACP + NAD+ | cytosol | 1.3.1.9 | SEEE4441_RS34620 | -
10-methyl-undecanoyl-ACPmalonyl-[acyl-carrier-protein] C-acyltransferase (decarboxylating) | 10-methyl-undecanoyl-ACP + H+ + Malonyl-[acyl-carrier protein] => 12-methyl-3-oxo-tridecanoyl-ACP + acyl carrier protein + CO2 | cytosol | 2.3.1.41 | SEEE4441_RS42295 and SEEE4441_RS42275 | -
12-methyl-3-oxo-tridecanoyl-ACPNADP+ oxidoreductase | 12-methyl-3-oxo-tridecanoyl-ACP + H+ + NADPH <=> 12-methyl-3-hydroxy-tridecanoyl-ACP + NADP+ | cytosol | 1.1.1.100 | SEEE4441_RS42285 | -
Fatty-acyl-ACP synthase (n-C14:0ACP), reversed | acyl carrier protein + CO2 + H2O + Myristoyl-ACP (n-C14:0ACP) + 2 NADP+ => Dodecanoyl-ACP (n-C12:0ACP) + 3 H+ + Malonyl-[acyl-carrier protein] + 2 NADPH | cytosol | - | - | -
3-oxoacyl-[acyl-carrier-protein] synthase (n-C14:0) | Dodecanoyl-ACP (n-C12:0ACP) + H+ + Malonyl-[acyl-carrier protein] => 3-Oxotetradecanoyl-[acyl-carrier protein] + acyl carrier protein + CO2 | cytosol | 2.3.1.41 | (SEEE4441_RS42275 and SEEE4441_RS42295) or SEEE4441_RS26115 | -
3-oxoacyl-[acyl-carrier-protein] reductase (n-C14:0) | 3-Oxotetradecanoyl-[acyl-carrier protein] + H+ + NADPH <=> (R)-3-Hydroxytetradecanoyl-[acyl-carrier protein] + NADP+ | cytosol | 1.1.1.100 | SEEE4441_RS42285 | -
3-hydroxyacyl-[acyl-carrier-protein] dehydratase (n-C14:0) | (R)-3-Hydroxytetradecanoyl-[acyl-carrier protein] => H2O + trans-Tetradec-2-enoyl-[acyl-carrier protein] | cytosol | 4.2.1.59 | - | -
enoyl-[acyl-carrier-protein] reductase (NADH) (n-C14:0) | H+ + NADH + trans-Tetradec-2-enoyl-[acyl-carrier protein] => Myristoyl-ACP (n-C14:0ACP) + NAD+ | cytosol | 1.3.1.9 | SEEE4441_RS34620 | -
3-oxoacyl-[acyl-carrier-protein] synthase (n-C16:0) | H+ + Malonyl-[acyl-carrier protein] + Myristoyl-ACP (n-C14:0ACP) => 3-Oxohexadecanoyl-[acyl-carrier protein] + acyl carrier protein + CO2 | cytosol | 2.3.1.41 | (SEEE4441_RS42295 and SEEE4441_RS42275) or SEEE4441_RS26115 | -
3-oxoacyl-[acyl-carrier-protein] reductase (n-C16:0) | 3-Oxohexadecanoyl-[acyl-carrier protein] + H+ + NADPH <=> R-3-hydroxypalmitoyl-[acyl-carrier protein] + NADP+ | cytosol | 1.1.1.100 | SEEE4441_RS42285 | -
3-hydroxyacyl-[acyl-carrier-protein] dehydratase (n-C16:0) | R-3-hydroxypalmitoyl-[acyl-carrier protein] => H2O + trans-Hexadec-2-enoyl-[acyl-carrier protein] | cytosol | 4.2.1.59 | - | -
enoyl-[acyl-carrier-protein] reductase (NADH) (n-C16:0) | H+ + NADH + trans-Hexadec-2-enoyl-[acyl-carrier protein] => NAD+ + Palmitoyl-ACP (n-C16:0ACP) | cytosol | 1.3.1.9 | SEEE4441_RS34620 | -
3-oxoacyl-[acyl-carrier-protein] synthase (n-C18:0) | H+ + Malonyl-[acyl-carrier protein] + Palmitoyl-ACP (n-C16:0ACP) => 3-Oxooctadecanoyl-[acyl-carrier protein] + acyl carrier protein + CO2 | cytosol | 2.3.1.41 | SEEE4441_RS42295 and SEEE4441_RS42275 | -
3-oxoacyl-[acyl-carrier-protein] reductase (n-C18:0) | 3-Oxooctadecanoyl-[acyl-carrier protein] + H+ + NADPH <=> (R)-3-Hydroxyoctadecanoyl-[acyl-carrier protein] + NADP+ | cytosol | 1.1.1.100 | SEEE4441_RS42285 | -
3-hydroxyacyl-[acyl-carrier-protein] dehydratase (n-C18:0) | (R)-3-Hydroxyoctadecanoyl-[acyl-carrier protein] => H2O + trans-octadec-2-enoyl-[acyl-carrier protein] | cytosol | 4.2.1.59 | - | -
enoyl-[acyl-carrier-protein] reductase (NADH) (n-C18:0) | H+ + NADH + trans-octadec-2-enoyl-[acyl-carrier protein] => NAD+ + Octadecanoyl-ACP (n-C18:0ACP) | cytosol | 1.3.1.9 | SEEE4441_RS34620 | -
3-oxoacyl-[acyl-carrier-protein] synthase (n-C10:0) | H+ + Malonyl-[acyl-carrier protein] + Octanoyl-ACP (n-C8:0ACP) => 3-Oxodecanoyl-[acyl-carrier protein] + acyl carrier protein + CO2 | cytosol | 2.3.1.41 | (SEEE4441_RS42295 and SEEE4441_RS42275) or SEEE4441_RS26115 | -
3-oxoacyl-[acyl-carrier-protein] reductase (n-C10:0) | 3-Oxodecanoyl-[acyl-carrier protein] + H+ + NADPH <=> (R)-3-Hydroxydecanoyl-[acyl-carrier protein] + NADP+ | cytosol | 1.1.1.100 | SEEE4441_RS42285 | -
3-hydroxyacyl-[acyl-carrier-protein] dehydratase (n-C10:0) | (R)-3-Hydroxydecanoyl-[acyl-carrier protein] => H2O + trans-Dec-2-enoyl-[acyl-carrier protein] | cytosol | 4.2.1.59 | - | -
enoyl-[acyl-carrier-protein] reductase (NADH) (n-C10:0) | H+ + NADH + trans-Dec-2-enoyl-[acyl-carrier protein] => Decanoyl-ACP (n-C10:0ACP) + NAD+ | cytosol | 1.3.1.9 | SEEE4441_RS34620 | -
3-oxoacyl-[acyl-carrier-protein] synthase (n-C12:0) | Decanoyl-ACP (n-C10:0ACP) + H+ + Malonyl-[acyl-carrier protein] => 3-Oxododecanoyl-[acyl-carrier protein] + acyl carrier protein + CO2 | cytosol | 2.3.1.41 | (SEEE4441_RS42295 and SEEE4441_RS42275) or SEEE4441_RS26115 | -
3-oxoacyl-[acyl-carrier-protein] reductase (n-C12:0) | 3-Oxododecanoyl-[acyl-carrier protein] + H+ + NADPH <=> (R)-3-Hydroxydodecanoyl-[acyl-carrier protein] + NADP+ | cytosol | 1.1.1.100 | SEEE4441_RS42285 | -
3-hydroxyacyl-[acyl-carrier-protein] dehydratase (n-C12:0) | (R)-3-Hydroxydodecanoyl-[acyl-carrier protein] => H2O + trans-Dodec-2-enoyl-[acyl-carrier protein] | cytosol | 4.2.1.59 | - | -
enoyl-[acyl-carrier-protein] reductase (NADH) (n-C12:0) | H+ + NADH + trans-Dodec-2-enoyl-[acyl-carrier protein] => Dodecanoyl-ACP (n-C12:0ACP) + NAD+ | cytosol | 1.3.1.9 | SEEE4441_RS34620 | -
10-methyl-dodecanoyl-ACPmalonyl-[acyl-carrier-protein] C-acyltransferase (decarboxylating) | 10-methyl-dodecanoyl-ACP + H+ + Malonyl-[acyl-carrier protein] => 12-methyl-3-oxo-tetra-decanoyl-ACP + acyl carrier protein + CO2 | cytosol | 2.3.1.41 | SEEE4441_RS42275 and SEEE4441_RS42295 | -
12-methyl-3-oxo-tetra-decanoyl-ACPNADP+ oxidoreductase | 12-methyl-3-oxo-tetra-decanoyl-ACP + H+ + NADPH <=> 12-methyl-3-hydroxy-tetra-decanoyl-ACP + NADP+ | cytosol | 1.1.1.100 | SEEE4441_RS42285 | -
12-methyl-3-hydroxy-tetra-decanoyl-ACP hydro-lyase | 12-methyl-3-hydroxy-tetra-decanoyl-ACP => 12-methyl-trans-tetra-dec-2-enoyl-ACP + H2O | cytosol | 4.2.1.59 | - | -
12-methyl-trans-tetra-dec-2-enoyl-ACPNAD+ oxidoreductase (A-specific) | 12-methyl-trans-tetra-dec-2-enoyl-ACP + H+ + NADH => 12-methyl-tetra-decanoyl-ACP + NAD+ | cytosol | 1.3.1.9 | SEEE4441_RS34620 | -
12-methyl-tetra-decanoyl-ACPmalonyl-[acyl-carrier-protein] C-acyltransferase (decarboxylating) | 12-methyl-tetra-decanoyl-ACP + H+ + Malonyl-[acyl-carrier protein] => 14-methyl-3-oxo-hexa-decanoyl-ACP + acyl carrier protein + CO2 | cytosol | 2.3.1.41 | SEEE4441_RS42295 and SEEE4441_RS42275 | -
14-methyl-3-oxo-hexa-decanoyl-ACPNADP+ oxidoreductase | 14-methyl-3-oxo-hexa-decanoyl-ACP + H+ + NADPH <=> 14-methyl-3-hydroxy-hexa-decanoyl-ACP + NADP+ | cytosol | 1.1.1.100 | SEEE4441_RS42285 | -
14-methyl-3-hydroxy-hexa-decanoyl-ACP hydro-lyase | 14-methyl-3-hydroxy-hexa-decanoyl-ACP => 14-methyl-trans-hexa-dec-2-enoyl-ACP + H2O | cytosol | 4.2.1.59 | - | -
14-methyl-trans-hexa-dec-2-enoyl-ACPNAD+ oxidoreductase (A-specific) | 14-methyl-trans-hexa-dec-2-enoyl-ACP + H+ + NADH => 14-methyl-hexa-decanoyl-ACP + NAD+ | cytosol | 1.3.1.9 | SEEE4441_RS34620 | -
11-methyl-dodecanoyl-ACPmalonyl-[acyl-carrier-protein] C-acyltransferase (decarboxylating) | 11-methyl-dodecanoyl-ACP + H+ + Malonyl-[acyl-carrier protein] => 13-methyl-3-oxo-tetra-decanoyl-ACP + acyl carrier protein + CO2 | cytosol | 2.3.1.41 | SEEE4441_RS42295 and SEEE4441_RS42275 | -
13-methyl-3-oxo-tetra-decanoyl-ACPNADP+ oxidoreductase | 13-methyl-3-oxo-tetra-decanoyl-ACP + H+ + NADPH <=> 13-methyl-3-hydroxy-tetra-decanoyl-ACP + NADP+ | cytosol | 1.1.1.100 | SEEE4441_RS42285 | -
13-methyl-3-hydroxy-tetra-decanoyl-ACP hydro-lyase | 13-methyl-3-hydroxy-tetra-decanoyl-ACP => 13-methyl-trans-tetra-dec-2-enoyl-ACP + H2O | cytosol | 4.2.1.59 | - | -
13-methyl-trans-tetra-dec-2-enoyl-ACPNAD+ oxidoreductase (A-specific) | 13-methyl-trans-tetra-dec-2-enoyl-ACP + H+ + NADH => 13-methyl-tetra-decanoyl-ACP + NAD+ | cytosol | 1.3.1.9 | SEEE4441_RS34620 | -
13-methyl-tetra-decanoyl-ACPmalonyl-[acyl-carrier-protein] C-acyltransferase (decarboxylating) | 13-methyl-tetra-decanoyl-ACP + H+ + Malonyl-[acyl-carrier protein] => 15-methyl-3-oxo-hexa-decanoyl-ACP + acyl carrier protein + CO2 | cytosol | 2.3.1.41 | SEEE4441_RS42275 and SEEE4441_RS42295 | -
15-methyl-3-oxo-hexa-decanoyl-ACPNADP+ oxidoreductase | 15-methyl-3-oxo-hexa-decanoyl-ACP + H+ + NADPH <=> 15-methyl-3-hydroxy-hexa-decanoyl-ACP + NADP+ | cytosol | 1.1.1.100 | SEEE4441_RS42285 | -
15-methyl-3-hydroxy-hexa-decanoyl-ACP hydro-lyase | 15-methyl-3-hydroxy-hexa-decanoyl-ACP => 15-methyl-trans-hexa-dec-2-enoyl-ACP + H2O | cytosol | 4.2.1.59 | - | -
15-methyl-trans-hexa-dec-2-enoyl-ACPNAD+ oxidoreductase (A-specific) | 15-methyl-trans-hexa-dec-2-enoyl-ACP + H+ + NADH => 15-methyl-hexa-decanoyl-ACP + NAD+ | cytosol | 1.3.1.9 | SEEE4441_RS34620 | -
12-methyl-tridecanoyl-ACPmalonyl-[acyl-carrier-protein] C-acyltransferase (decarboxylating) | 12-methyl-tridecanoyl-ACP + H+ + Malonyl-[acyl-carrier protein] => 14-methyl-3-oxo-pentadecanoyl-ACP + acyl carrier protein + CO2 | cytosol | 2.3.1.41 | SEEE4441_RS42295 and SEEE4441_RS42275 | -
14-methyl-3-oxo-pentadecanoyl-ACPNADP+ oxidoreductase | 14-methyl-3-oxo-pentadecanoyl-ACP + H+ + NADPH <=> 14-methyl-3-hydroxy-pentadecanoyl-ACP + NADP+ | cytosol | 1.1.1.100 | SEEE4441_RS42285 | -
2-methylpropionyl-ACPmalonyl-[acyl-carrier-protein] C-acyltransferase (decarboxylating) | 2-methylpropionyl-ACP,isobutyryl-ACP + H+ + Malonyl-[acyl-carrier protein] => 4-methyl-3-oxo-pentanoyl-ACP + acyl carrier protein + CO2 | cytosol | 2.3.1.41 | SEEE4441_RS42295 and SEEE4441_RS42275 | -
4-methyl-3-oxo-pentanoyl-ACPNADP+ oxidoreductase | 4-methyl-3-oxo-pentanoyl-ACP + H+ + NADPH <=> 4-methyl-3-hydroxy-pentanoyl-ACP + NADP+ | cytosol | 1.1.1.100 | SEEE4441_RS42285 | -
3-methylbutanoyl-ACPmalonyl-[acyl-carrier-protein] C-acyltransferase (decarboxylating) | 3-methylbutanoyl-ACP,isovaleryl-ACP + H+ + Malonyl-[acyl-carrier protein] => 5-methyl-3-oxo-hexanoyl-ACP + acyl carrier protein + CO2 | cytosol | 2.3.1.41 | SEEE4441_RS42295 and SEEE4441_RS42275 | -
5-methyl-3-oxo-hexanoyl-ACPNADP+ oxidoreductase | 5-methyl-3-oxo-hexanoyl-ACP + H+ + NADPH <=> 5-methyl-3-hydroxy-hexanoyl-ACP + NADP+ | cytosol | 1.1.1.100 | SEEE4441_RS42285 | -
5-methyl-3-hydroxy-hexanoyl-ACP hydro-lyase | 5-methyl-3-hydroxy-hexanoyl-ACP => 5-methyl-trans-hex-2-enoyl-ACP + H2O | cytosol | 4.2.1.59 | - | -
5-methyl-trans-hex-2-enoyl-ACPNAD+ oxidoreductase (A-specific) | 5-methyl-trans-hex-2-enoyl-ACP + H+ + NADH => 5-methyl-hexanoyl-ACP + NAD+ | cytosol | 1.3.1.9 | SEEE4441_RS34620 | -
5-methyl-hexanoyl-ACPmalonyl-[acyl-carrier-protein] C-acyltransferase (decarboxylating) | 5-methyl-hexanoyl-ACP + H+ + Malonyl-[acyl-carrier protein] => 7-methyl-3-oxo-octanoyl-ACP + acyl carrier protein + CO2 | cytosol | 2.3.1.41 | SEEE4441_RS42295 and SEEE4441_RS42275 | -
7-methyl-3-oxo-octanoyl-ACPNADP+ oxidoreductase | 7-methyl-3-oxo-octanoyl-ACP + H+ + NADPH <=> 7-methyl-3-hydroxy-octanoyl-ACP + NADP+ | cytosol | 1.1.1.100 | SEEE4441_RS42285 | -
7-methyl-3-hydroxy-octanoyl-ACP hydro-lyase | 7-methyl-3-hydroxy-octanoyl-ACP => 7-methyl-trans-oct-2-enoyl-ACP + H2O | cytosol | 4.2.1.59 | - | -
7-methyl-trans-oct-2-enoyl-ACPNAD+ oxidoreductase (A-specific) | 7-methyl-trans-oct-2-enoyl-ACP + H+ + NADH => 7-methyl-octanoyl-ACP + NAD+ | cytosol | 1.3.1.9 | SEEE4441_RS34620 | -
7-methyl-octanoyl-ACPmalonyl-[acyl-carrier-protein] C-acyltransferase (decarboxylating) | 7-methyl-octanoyl-ACP + H+ + Malonyl-[acyl-carrier protein] => 9-methyl-3-oxo-decanoyl-ACP + acyl carrier protein + CO2 | cytosol | 2.3.1.41 | SEEE4441_RS42295 and SEEE4441_RS42275 | -
9-methyl-3-oxo-decanoyl-ACPNADP+ oxidoreductase | 9-methyl-3-oxo-decanoyl-ACP + H+ + NADPH <=> 9-methyl-3-hydroxy-decanoyl-ACP + NADP+ | cytosol | 1.1.1.100 | SEEE4441_RS42285 | -
9-methyl-3-hydroxy-decanoyl-ACP hydro-lyase | 9-methyl-3-hydroxy-decanoyl-ACP => 9-methyl-trans-dec-2-enoyl-ACP + H2O | cytosol | 4.2.1.59 | - | -
9-methyl-trans-dec-2-enoyl-ACPNAD+ oxidoreductase (A-specific) | 9-methyl-trans-dec-2-enoyl-ACP + H+ + NADH => 9-methyl-decanoyl-ACP + NAD+ | cytosol | 1.3.1.9 | SEEE4441_RS34620 | -
9-methyl-decanoyl-ACPmalonyl-[acyl-carrier-protein] C-acyltransferase (decarboxylating) | 9-methyl-decanoyl-ACP + H+ + Malonyl-[acyl-carrier protein] => 11-methyl-3-oxo-dodecanoyl-ACP + acyl carrier protein + CO2 | cytosol | 2.3.1.41 | SEEE4441_RS42295 and SEEE4441_RS42275 | -
11-methyl-3-oxo-dodecanoyl-ACPNADP+ oxidoreductase | 11-methyl-3-oxo-dodecanoyl-ACP + H+ + NADPH <=> 11-methyl-3-hydroxy-dodecanoyl-ACP + NADP+ | cytosol | 1.1.1.100 | SEEE4441_RS42285 | -
11-methyl-3-hydroxy-dodecanoyl-ACP hydro-lyase | 11-methyl-3-hydroxy-dodecanoyl-ACP => 11-methyl-trans-dodec-2-enoyl-ACP + H2O | cytosol | 4.2.1.59 | - | -
11-methyl-trans-dodec-2-enoyl-ACPNAD+ oxidoreductase (A-specific) | 11-methyl-trans-dodec-2-enoyl-ACP + H+ + NADH => 11-methyl-dodecanoyl-ACP + NAD+ | cytosol | 1.3.1.9 | SEEE4441_RS34620 | -
4-methyl-3-oxo-hexanoyl-ACPmalonyl-[acyl-carrier-protein] C-acyltransferase (decarboxylating) | 2-methylbutanoyl-ACP,2-methylbutyryl-ACP + H+ + Malonyl-[acyl-carrier protein] => 4-methyl-3-oxo-hexanoyl-ACP + acyl carrier protein + CO2 | cytosol | 2.3.1.41 | SEEE4441_RS42275 and SEEE4441_RS42295 | -
4-methyl-3-oxo-hexanoyl-ACPNADP+ oxidoreductase | 4-methyl-3-oxo-hexanoyl-ACP + H+ + NADPH <=> 4-methyl-3-hydroxy-hexanoyl-ACP + NADP+ | cytosol | 1.1.1.100 | SEEE4441_RS42285 | -
4-methyl-3-hydroxy-hexanoyl-ACP hydro-lyase | 4-methyl-3-hydroxy-hexanoyl-ACP => 4-methyl-trans-hex-2-enoyl-ACP + H2O | cytosol | 4.2.1.59 | - | -
4-methyl-trans-hex-2-enoyl-ACPNAD+ oxidoreductase (A-specific) | 4-methyl-trans-hex-2-enoyl-ACP + H+ + NADH => 4-methyl-hexanoyl-ACP + NAD+ | cytosol | 1.3.1.9 | SEEE4441_RS34620 | -
4-methyl-hexanoyl-ACPmalonyl-[acyl-carrier-protein] C-acyltransferase (decarboxylating) | 4-methyl-hexanoyl-ACP + H+ + Malonyl-[acyl-carrier protein] => 6-methyl-3-oxo-octanoyl-ACP + acyl carrier protein + CO2 | cytosol | 2.3.1.41 | SEEE4441_RS42295 and SEEE4441_RS42275 | -
6-methyl-3-oxo-octanoyl-ACPNADP+ oxidoreductase | 6-methyl-3-oxo-octanoyl-ACP + H+ + NADPH <=> 6-methyl-3-hydroxy-octanoyl-ACP + NADP+ | cytosol | 1.1.1.100 | SEEE4441_RS42285 | -
6-methyl-3-hydroxy-octanoyl-ACP hydro-lyase | 6-methyl-3-hydroxy-octanoyl-ACP => 6-methyl-trans-oct-2-enoyl-ACP + H2O | cytosol | 4.2.1.59 | - | -
6-methyl-trans-oct-2-enoyl-ACPNAD+ oxidoreductase (A-specific) | 6-methyl-trans-oct-2-enoyl-ACP + H+ + NADH => 6-methyl-octanoyl-ACP + NAD+ | cytosol | 1.3.1.9 | SEEE4441_RS34620 | -
6-methyl-octanoyl-ACPmalonyl-[acyl-carrier-protein] C-acyltransferase (decarboxylating) | 6-methyl-octanoyl-ACP + H+ + Malonyl-[acyl-carrier protein] => 8-methyl-3-oxo-decanoyl-ACP + acyl carrier protein + CO2 | cytosol | 2.3.1.41 | SEEE4441_RS42275 and SEEE4441_RS42295 | -
8-methyl-3-oxo-decanoyl-ACPNADP+ oxidoreductase | 8-methyl-3-oxo-decanoyl-ACP + H+ + NADPH <=> 8-methyl-3-hydroxy-decanoyl-ACP + NADP+ | cytosol | 1.1.1.100 | SEEE4441_RS42285 | -
8-methyl-3-hydroxy-decanoyl-ACP hydro-lyase | 8-methyl-3-hydroxy-decanoyl-ACP => 8-methyl-trans-dec-2-enoyl-ACP + H2O | cytosol | 4.2.1.59 | - | -
8-methyl-trans-dec-2-enoyl-ACPNAD+ oxidoreductase (A-specific) | 8-methyl-trans-dec-2-enoyl-ACP + H+ + NADH => 8-methyl-decanoyl-ACP + NAD+ | cytosol | 1.3.1.9 | SEEE4441_RS34620 | -
8-methyl-decanoyl-ACPmalonyl-[acyl-carrier-protein] C-acyltransferase (decarboxylating) | 8-methyl-decanoyl-ACP + H+ + Malonyl-[acyl-carrier protein] => 10-methyl-3-oxo-dodecanoyl-ACP + acyl carrier protein + CO2 | cytosol | 2.3.1.41 | SEEE4441_RS42295 and SEEE4441_RS42275 | -
10-methyl-3-oxo-dodecanoyl-ACPNADP+ oxidoreductase | 10-methyl-3-oxo-dodecanoyl-ACP + H+ + NADPH <=> 10-methyl-3-hydroxy-dodecanoyl-ACP + NADP+ | cytosol | 1.1.1.100 | SEEE4441_RS42285 | -
10-methyl-3-hydroxy-dodecanoyl-ACP hydro-lyase | 10-methyl-3-hydroxy-dodecanoyl-ACP => 10-methyl-trans-dodec-2-enoyl-ACP + H2O | cytosol | 4.2.1.59 | - | -
10-methyl-trans-dodec-2-enoyl-ACPNAD+ oxidoreductase (A-specific) | 10-methyl-trans-dodec-2-enoyl-ACP + H+ + NADH => 10-methyl-dodecanoyl-ACP + NAD+ | cytosol | 1.3.1.9 | SEEE4441_RS34620 | -
4-methyl-pentanoyl-ACPmalonyl-[acyl-carrier-protein] C-acyltransferase (decarboxylating) | 4-methyl-pentanoyl-ACP + H+ + Malonyl-[acyl-carrier protein] => 6-methyl-3-oxo-heptanoyl-ACP + acyl carrier protein + CO2 | cytosol | 2.3.1.41 | SEEE4441_RS42275 and SEEE4441_RS42295 | -
6-methyl-3-oxo-heptanoyl-ACPNADP+ oxidoreductase | 6-methyl-3-oxo-heptanoyl-ACP + H+ + NADPH <=> 6-methyl-3-hydroxy-heptanoyl-ACP + NADP+ | cytosol | 1.1.1.100 | SEEE4441_RS42285 | -
3-oxoacyl-[acyl-carrier-protein] synthase (n-C6:0) | Butyryl-ACP (n-C4:0ACP) + H+ + Malonyl-[acyl-carrier protein] => 3-Oxohexanoyl-[acyl-carrier protein] + acyl carrier protein + CO2 | cytosol | 2.3.1.41 | (SEEE4441_RS42275 and SEEE4441_RS42295) or SEEE4441_RS26115 | -
3-oxoacyl-[acyl-carrier-protein] reductase (n-C6:0) | 3-Oxohexanoyl-[acyl-carrier protein] + H+ + NADPH <=> (R)-3-Hydroxyhexanoyl-[acyl-carrier protein] + NADP+ | cytosol | 1.1.1.100 | SEEE4441_RS42285 | -
3-hydroxyacyl-[acyl-carrier-protein] dehydratase (n-C6:0) | (R)-3-Hydroxyhexanoyl-[acyl-carrier protein] => H2O + trans-Hex-2-enoyl-[acyl-carrier protein] | cytosol | 4.2.1.59 | - | -
enoyl-[acyl-carrier-protein] reductase (NADH) (n-C6:0) | H+ + NADH + trans-Hex-2-enoyl-[acyl-carrier protein] => Hexanoyl-ACP (n-C6:0ACP) + NAD+ | cytosol | 1.3.1.9 | SEEE4441_RS34620 | -
3-oxoacyl-[acyl-carrier-protein] synthase (n-C8:0) | H+ + Hexanoyl-ACP (n-C6:0ACP) + Malonyl-[acyl-carrier protein] => 3-Oxooctanoyl-[acyl-carrier protein] + acyl carrier protein + CO2 | cytosol | 2.3.1.41 | (SEEE4441_RS42275 and SEEE4441_RS42295) or SEEE4441_RS26115 | -
3-oxoacyl-[acyl-carrier-protein] reductase (n-C8:0) | 3-Oxooctanoyl-[acyl-carrier protein] + H+ + NADPH <=> (R)-3-Hydroxyoctanoyl-[acyl-carrier protein] + NADP+ | cytosol | 1.1.1.100 | SEEE4441_RS42285 | -
3-hydroxyacyl-[acyl-carrier-protein] dehydratase (n-C8:0) | (R)-3-Hydroxyoctanoyl-[acyl-carrier protein] => H2O + trans-Oct-2-enoyl-[acyl-carrier protein] | cytosol | 4.2.1.59 | - | -
enoyl-[acyl-carrier-protein] reductase (NADH) (n-C8:0) | H+ + NADH + trans-Oct-2-enoyl-[acyl-carrier protein] => NAD+ + Octanoyl-ACP (n-C8:0ACP) | cytosol | 1.3.1.9 | SEEE4441_RS34620 | -
6-methyl-heptanoyl-ACPmalonyl-[acyl-carrier-protein] C-acyltransferase (decarboxylating) | 6-methyl-heptanoyl-ACP + H+ + Malonyl-[acyl-carrier protein] => 8-methyl-3-oxo-nonanoyl-ACP + acyl carrier protein + CO2 | cytosol | 2.3.1.41 | SEEE4441_RS42295 and SEEE4441_RS42275 | -
8-methyl-3-oxo-nonanoyl-ACPNADP+ oxidoreductase | 8-methyl-3-oxo-nonanoyl-ACP + H+ + NADPH <=> 8-methyl-3-hydroxy-nonanoyl-ACP + NADP+ | cytosol | 1.1.1.100 | SEEE4441_RS42285 | -
8-methyl-nonanoyl-ACPmalonyl-[acyl-carrier-protein] C-acyltransferase (decarboxylating) | 8-methyl-nonanoyl-ACP + H+ + Malonyl-[acyl-carrier protein] => 10-methyl-3-oxo-undecanoyl-ACP + acyl carrier protein + CO2 | cytosol | 2.3.1.41 | SEEE4441_RS42295 and SEEE4441_RS42275 | -
10-methyl-3-oxo-undecanoyl-ACPNADP+ oxidoreductase | 10-methyl-3-oxo-undecanoyl-ACP + H+ + NADPH <=> 10-methyl-3-hydroxy-undecanoyl-ACP + NADP+ | cytosol | 1.1.1.100 | SEEE4441_RS42285 | -
beta-ketoacyl-ACP synthase | Acetyl-ACP + H+ + Malonyl-[acyl-carrier protein] => acyl carrier protein + Acetoacetyl-ACP + CO2 | cytosol | 2.3.1.41 | (SEEE4441_RS42275 and SEEE4441_RS42295) or SEEE4441_RS26115 | -
3-oxoacyl-[acyl-carrier-protein] reductase (n-C4:0) | Acetoacetyl-ACP + H+ + NADPH <=> (3R)-3-Hydroxyacyl-[acyl-carrier protein] + NADP+ | cytosol | 1.1.1.100 | SEEE4441_RS42285 | -
3-hydroxyacyl-[acyl-carrier-protein] dehydratase (n-C4:0) | (3R)-3-Hydroxyacyl-[acyl-carrier protein] => But-2-enoyl-[acyl-carrier protein] + H2O | cytosol | 4.2.1.59 | - | -
enoyl-[acyl-carrier-protein] reductase (NADH) (n-C4:0) | But-2-enoyl-[acyl-carrier protein] + H+ + NADH => Butyryl-ACP (n-C4:0ACP) + NAD+ | cytosol | 1.3.1.9 | SEEE4441_RS34620 | -
12-methyl-trans-tridec-2-enoyl-ACPNAD+ oxidoreductase (A-specific) | 12-methyl-trans-tridec-2-enoyl-ACP + H+ + NADH => 12-methyl-tridecanoyl-ACP + NAD+ | cytosol | 1.3.1.9 | SEEE4441_RS34620 | -
14-methyl-trans-pentadec-2-enoyl-ACPNAD+ oxidoreductase (A-specific) | 14-methyl-trans-pentadec-2-enoyl-ACP + H+ + NADH => 14-methyl-pentadecanoyl-ACP + NAD+ | cytosol | 1.3.1.9 | SEEE4441_RS34620 | -
4-methyl-trans-pent-2-enoyl-ACPNAD+ oxidoreductase (A-specific) | 4-methyl-trans-pent-2-enoyl-ACP + H+ + NADH => 4-methyl-pentanoyl-ACP + NAD+ | cytosol | 1.3.1.9 | SEEE4441_RS34620 | -
6-methyl-trans-hept-2-enoyl-ACPNAD+ oxidoreductase (A-specific) | 6-methyl-trans-hept-2-enoyl-ACP + H+ + NADH => 6-methyl-heptanoyl-ACP + NAD+ | cytosol | 1.3.1.9 | SEEE4441_RS34620 | -
8-methyl-trans-non-2-enoyl-ACPNAD+ oxidoreductase (A-specific) | 8-methyl-trans-non-2-enoyl-ACP + H+ + NADH => 8-methyl-nonanoyl-ACP + NAD+ | cytosol | 1.3.1.9 | SEEE4441_RS34620 | -
3-hydroxyacyl-CoA dehydratase (3-hydroxyisobutyryl-CoA) | 2-Methylprop-2-enoyl-CoA + H2O => (S)-3-Hydroxyisobutyryl-CoA | cytosol | 4.2.1.17 | SEEE4441_RS25865 or SEEE4441_RS26065 | -
2-Methylprop-2-enoyl-CoA (2-Methylbut-2-enoyl-CoA) | 2-methylcrotonoyl-CoA(4-) + H2O <=> (2S,3S)-3-hydroxy-2-methylbutanoyl-CoA(4-) | cytosol | 4.2.1.17 | SEEE4441_RS25865 or SEEE4441_RS26065 | -
3-hydroxyacyl-CoA dehydrogenase (2-Methylacetoacetyl-CoA) | (2S,3S)-3-hydroxy-2-methylbutanoyl-CoA(4-) + NAD+ <=> 2-methylacetoacetyl-CoA(4-) + H+ + NADH | cytosol | 1.1.1.35 | (unknown gene and (SEEE4441_RS25865 or SEEE4441_RS26065)) or (SEEE4441_RS26065 or SEEE4441_RS25865) | -
Fatty-Acid- Coenzyme A Ligase (Tetradecanoate) | ATP + CoA + tetradecanoate (n-C14:0) => AMP + Diphosphate + Tetradecanoyl-CoA (n-C14:0CoA) | cytosol | 6.2.1.3 | SEEE4441_RS35195 or WP_000758418.1 | -
C160 Fatty Acid Activation | ATP + CoA + Hexadecanoate (n-C16:0) => AMP + Palmitoyl-CoA (n-C16:0CoA) + Diphosphate | cytosol | 6.2.1.3 | WP_000758418.1 or SEEE4441_RS35195 | -
Fatty-Acid- Coenzyme A Ligase (Hexadecenoate) | ATP + CoA + Hexadecenoate (n-C16:1) <=> AMP + Hexadecenoyl-CoA (n-C16:1CoA) + Diphosphate | cytosol | - | SEEE4441_RS35195 or WP_000758418.1 | -
C180 Fatty Acid Activation | ATP + CoA + octadecanoate (n-C18:0) => AMP + Diphosphate + Stearoyl-CoA (n-C18:0CoA) | cytosol | 6.2.1.3 | SEEE4441_RS35195 or WP_000758418.1 | -
C181 Fatty Acid Activation | ATP + CoA + octadecenoate (n-C18:1) => AMP + Octadecenoyl-CoA (n-C18:1CoA) + Diphosphate | cytosol | 6.2.1.3 | SEEE4441_RS35195 or WP_000758418.1 | -
fatty-acid--CoA ligase (ANTEISO15) | ATP + CoA + Fatty acid (Anteiso-C15:0) <=> fa4coa,Anteiso-C15:0 CoA Anteisopentadecanoyl-CoA + AMP + Diphosphate | cytosol | 6.2.1.3 | SEEE4441_RS35195 or WP_000758418.1 | -
fatty-acid--CoA ligase (ANTEISO17) | ATP + CoA + Fatty acid (Anteiso-C17:0) <=> fa12coa,Anteiso-C17:0 CoA Anteisoheptadecanoyl-CoA + AMP + Diphosphate | cytosol | 6.2.1.3 | SEEE4441_RS35195 or WP_000758418.1 | -
fatty-acid--CoA ligase (ISO14) | ATP + CoA + Fatty acid (Iso-C14:0) <=> AMP + fa1coa,Iso-C14:0 CoA Isotetradecanoyl-CoA + Diphosphate | cytosol | 6.2.1.3 | WP_000758418.1 or SEEE4441_RS35195 | -
fatty-acid--CoA ligase (ISO15) | ATP + CoA + Fatty acid (Iso-C15:0) <=> AMP + fa3coa,Iso-C15:0 CoA Isopentadecanoyl-CoA + Diphosphate | cytosol | 6.2.1.3 | WP_000758418.1 or SEEE4441_RS35195 | -
fatty-acid--CoA ligase (ISO16) | ATP + CoA + Fatty acid (iso-C16:0) <=> AMP + fa6coa,Iso-C16:0 CoA Isohexadecanoyl-CoA + Diphosphate | cytosol | 6.2.1.3 | SEEE4441_RS35195 or WP_000758418.1 | -
fatty-acid--CoA ligase (ISO17) | ATP + CoA + Fatty acid (Iso-C17:0) <=> AMP + fa11coa, Iso-C17:0 CoA Isoheptadecanoyl-CoA + Diphosphate | cytosol | 6.2.1.3 | WP_000758418.1 or SEEE4441_RS35195 | -
3-hydroxyacyl-CoA dehydrogenase (acetoacetyl-CoA) | Acetoacetyl-CoA + H+ + NADH <=> (S)-3-hydroxybutanoyl-CoA(4-) + NAD+ | cytosol | 1.1.1.35 | ((SEEE4441_RS26065 or SEEE4441_RS25865) and unknown gene) or (SEEE4441_RS25865 or SEEE4441_RS26065) | -
3-hydroxyacyl-CoA dehydratase (3-hydroxybutanoyl-CoA) | (S)-3-hydroxybutanoyl-CoA(4-) <=> crotonoyl-CoA(4-) + H2O | cytosol | 4.2.1.17 | SEEE4441_RS25865 or SEEE4441_RS26065 | -
3-hydroxyacyl-CoA dehydrogenase (3-oxohexanoyl-CoA) | 3-Oxohexanoyl-CoA + H+ + NADH <=> (S)-3-Hydroxyhexanoyl-CoA + NAD+ | cytosol | 1.1.1.35 | ((SEEE4441_RS25865 or SEEE4441_RS26065) and unknown gene) or (SEEE4441_RS25865 or SEEE4441_RS26065) | -
3-hydroxyacyl-CoA dehydrogenase (3-oxooctanoyl-CoA) | 3-Oxooctanoyl-CoA + H+ + NADH <=> (S)-3-Hydroxyoctanoyl-CoA + NAD+ | cytosol | 1.1.1.35 | ((SEEE4441_RS26065 or SEEE4441_RS25865) and unknown gene) or (SEEE4441_RS26065 or SEEE4441_RS25865) | -
3-hydroxyacyl-CoA dehydratase (3-hydroxyoctanoyl-CoA) | (S)-3-Hydroxyoctanoyl-CoA <=> H2O + trans-Oct-2-enoyl-CoA | cytosol | 4.2.1.17 | SEEE4441_RS25865 or SEEE4441_RS26065 | -
3-hydroxyacyl-CoA dehydrogenase (3-oxodecanoyl-CoA) | 3-Oxodecanoyl-CoA + H+ + NADH <=> (S)-3-Hydroxydecanoyl-CoA + NAD+ | cytosol | 1.1.1.35 | (unknown gene and (SEEE4441_RS25865 or SEEE4441_RS26065)) or (SEEE4441_RS26065 or SEEE4441_RS25865) | -
3-hydroxyacyl-CoA dehydratase (3-hydroxydecanoyl-CoA) | (S)-3-Hydroxydecanoyl-CoA <=> trans-Dec-2-enoyl-CoA + H2O | cytosol | 4.2.1.17 | SEEE4441_RS26065 or SEEE4441_RS25865 | -
3-hydroxyacyl-CoA dehydrogenase (3-oxododecanoyl-CoA) | 3-Oxododecanoyl-CoA + H+ + NADH <=> (S)-3-Hydroxydodecanoyl-CoA + NAD+ | cytosol | 1.1.1.35 | ((SEEE4441_RS25865 or SEEE4441_RS26065) and unknown gene) or (SEEE4441_RS25865 or SEEE4441_RS26065) | -
3-hydroxyacyl-CoA dehydratase (3-hydroxydodecanoyl-CoA) | (S)-3-Hydroxydodecanoyl-CoA <=> trans-Dodec-2-enoyl-CoA + H2O | cytosol | 4.2.1.17 | SEEE4441_RS25865 or SEEE4441_RS26065 | -
3-hydroxyacyl-CoA dehydrogenase (3-oxotetradecanoyl-CoA) | 3-Oxotetradecanoyl-CoA + H+ + NADH <=> (S)-3-Hydroxytetradecanoyl-CoA + NAD+ | cytosol | 1.1.1.35 | ((SEEE4441_RS25865 or SEEE4441_RS26065) and unknown gene) or (SEEE4441_RS26065 or SEEE4441_RS25865) | -
3-hydroxyacyl-CoA dehydratase (3-hydroxytetradecanoyl-CoA) | (S)-3-Hydroxytetradecanoyl-CoA <=> H2O + trans-Tetradec-2-enoyl-CoA | cytosol | 4.2.1.17 | SEEE4441_RS25865 or SEEE4441_RS26065 | -
3-hydroxyacyl-CoA dehydrogenase (3-oxohexadecanoyl-CoA) | 3-oxopalmitoyl-CoA(4-) + H+ + NADH <=> (S)-3-Hydroxyhexadecanoyl-CoA + NAD+ | cytosol | 1.1.1.35 | ((SEEE4441_RS26065 or SEEE4441_RS25865) and unknown gene) or (SEEE4441_RS25865 or SEEE4441_RS26065) | -
3-hydroxyacyl-CoA dehydratase (3-hydroxyhexadecanoyl-CoA) | (S)-3-Hydroxyhexadecanoyl-CoA <=> H2O + trans-Hexadec-2-enoyl-CoA | cytosol | 4.2.1.17 | SEEE4441_RS25865 or SEEE4441_RS26065 | -
3-hydroxyadipyl-CoA dehydrogenase (NADH) | (3S)-3-Hydroxyadipyl-CoA + NAD+ => H+ + NADH + 3-Oxoadipyl-CoA | cytosol | 1.1.1.35 | ((SEEE4441_RS26065 or SEEE4441_RS25865) and unknown gene) or (SEEE4441_RS26065 or SEEE4441_RS25865) | -
Palmitoyl Coenzyme A Hydrolase | docosanoylcoa + H2O <=> CoA + Behenic acid + H+ | cytosol | - | WP_000425484.1 or SEEE4441_RS38320 | -
Palmitoyl Coenzyme A Hydrolase | H2O + tetracosanoyl-CoA (n-C24:0CoA) <=> CoA + H+ + lignocerate | cytosol | 3.1.2.2 | SEEE4441_RS38320 or WP_000425484.1 | -
RE3237 | H2O + nervonyl coenzyme A <=> CoA + H+ + nervonate | cytosol | - | SEEE4441_RS38320 or WP_000425484.1 | -
RE3238 | 11-cis-eicosenoyl-CoA + H2O <=> Eicosenoic acid + CoA + H+ | cytosol | - | WP_000425484.1 or SEEE4441_RS38320 | -
RE3239 | cis-13-docosenoyl-CoA + H2O <=> CoA + docosenoic acid (C22:1) + H+ | cytosol | - | WP_000425484.1 or SEEE4441_RS38320 | -

Subsystem: Fatty acid synthesis